GCA_002925905.1 (dienerlab/2026_strain_course): NAD biosynthesis III (from nicotinamide)
Organism: an organism or community that the file does not name
3 reactions and 3 genes.

- PRPP + Nicotinamide → PPi + Nicotinamide ribonucleotide in the cytosol. nicotinamide-D-ribonucleotide:diphosphate phospho-alpha-D-ribosyltransferase (EC 2.4.2.12), encoded by PRDB01000004_1_377. KEGG R01271; MetaNetX MNXR101911.
- ATP + Nicotinamide ribonucleotide ⇌ PPi + NAD in the cytosol. ATP:nicotinamide-nucleotide adenylyltransferase (EC 2.7.7.1), encoded by PRDB01000001_1_938 or PRDB01000008_1_96. KEGG R00137; MetaNetX MNXR95841.
- ATP + Nicotinate ribonucleotide ⇌ PPi + Deamido-NAD in the cytosol. ATP:nicotinamide-nucleotide adenylyltransferase (EC 2.7.7.1), encoded by PRDB01000001_1_938 or PRDB01000008_1_96. KEGG R03005; MetaNetX MNXR101978.

Genes: PRDB01000001_1_938, PRDB01000008_1_96, PRDB01000004_1_377